Inositol phosphate metabolism in an organism or community that the file does not name
Subsystem of SRR9274620.asm1 (Gibbons-Lab/2021_microbiome_course_data), a genome-scale metabolic model of an organism or community that the file does not name. It holds 3 reactions and 2 genes.
The model file names no subsystems; reactions are grouped by the subsystem or pathway that their identifiers have in BiGG, VMH, KEGG or MetaCyc, so a group may be only a fragment of its pathway.

- D-Glucose 6-phosphate → 1D-myo-Inositol 1-phosphate in the cytosol. Myo Inositol 1 phosphate synthase (EC 5.5.1.4), encoded by k141_28_14. MetaNetX MNXR101571.
- D-Glucose 6-phosphate ⇌ 1D-myo-Inositol 3-phosphate in the cytosol. 1D-myo-inositol-3-phosphate lyase (isomerizing) (EC 5.5.1.4), encoded by k141_28_14. Rhea 10716, 10717; KEGG R07324; MetaNetX MNXR101575.
- H2O + 1D-myo-Inositol 3-phosphate → Myo-Inositol + Phosphate in the cytosol. 1D-myo-Inositol 3-phosphate phosphohydrolase (EC 3.1.3.25), encoded by k141_37_411. Rhea 30739, 30740; KEGG R01187; MetaNetX MNXR101574.